iCN652 (dxg-9527/mqc): Fatty Acid Metabolism
Organism: Acinetobacter baumannii AYE
8 reactions and 13 genes.
The model file names no subsystems; reactions are grouped by the subsystem or pathway that their identifiers have in BiGG, VMH, KEGG or MetaCyc, so a group may be only a fragment of its pathway.

1. TAM2
   dodecanoyl-ACP + FADH2 + O2 <=> Acyl carrier protein + beta hydroxy dodecanoic acid + FAD  (cytosol)
   Genes: ABAYE2014

2. TAM1
   dodecanoyl-ACP + O2 + Rubredoxin reduced <=> Acyl carrier protein + beta hydroxy dodecanoic acid + Rubredoxin oxidized  (cytosol)
   Genes: ABAYE2014

3. TAM3
   O2 + Rubredoxin reduced + tetradecanoyl-ACP <=> Acyl carrier protein + beta hydroxy tetradecanoic acid + Rubredoxin oxidized  (cytosol)
   Genes: ABAYE2014

4. TAM4
   FADH2 + O2 + tetradecanoyl-ACP <=> Acyl carrier protein + beta hydroxy tetradecanoic acid + FAD  (cytosol)
   Genes: ABAYE2014

5. TAM5
   Alkane + O2 + Rubredoxin reduced <=> primary alcohol + Rubredoxin oxidized  (cytosol)
   Genes: ABAYE2014

6. ALCDHYD
   NAD+ + primary alcohol <=> Aldehyde + NADH  (cytosol)
   Genes: ABAYE0763 or ABAYE1463 or ABAYE1522 or ABAYE1861 or p2ABAYE0004 or p3ABAYE0020 or p3ABAYE0024

7. ALDDHYD
   Aldehyde + NAD+ <=> 0.041 beta hydroxy dodecanoic acid + 0.015 decanoic acid + 0.048 dodecanoic acid + 0.017 heptadecanoic acid + 0.016 heptadecenoic acid + 0.281 hexadecanoic acid + 0.192 hexadecenoic acid + NADH + 0.008 octadecanoic acid + 0.375 octadecenoic acid + 0.003 pentadecanoic acid + 0.003 tetradecanoic acid  (cytosol)
   Genes: ABAYE1028 or ABAYE1460 or ABAYE2333 or ABAYE2837

8. FDR
   NADPH + Rubredoxin oxidized <=> H+ + NADP+ + Rubredoxin reduced  (cytosol)
   Genes: ABAYE2843